One subsystem of KBase model GCF_001457475.1, a genome-scale metabolic model of Achromobacter xylosoxidans: 13 reactions and 46 genes.
The model file names no subsystems; reactions are grouped by the subsystem or pathway that their identifiers have in BiGG, VMH, KEGG or MetaCyc, so a group may be only a fragment of its pathway.

1. hydrogenase (ubiquinone-8: 2 protons), EC 1.18.99.1
   2 H+ [cytosol] + H2 [cytosol] + Ubiquinone-8 [cytosol] => 2 H+ [extracellular space] + Ubiquinol-8 [cytosol]
   Genes: AT699_RS26955 and AT699_RS29115 and AT699_RS04950

2. succinate dehyrdogenase
   FADH2 + Ubiquinone-8 => FAD + H+ + Ubiquinol-8  (cytosol)
   Genes: (AT699_RS07590 and AT699_RS07585) or AT699_RS07575 or AT699_RS07580

3. quinone reductase, EC 1.6.5.2, 1.6.5.3
   NADH + H+ + 2-Demethylmenaquinone 8 => NAD + 2-Demethylmenaquinol 8  (cytosol)
   Genes: AT699_RS26280

4. Glucose dehydrogenase (ubiquinone-8 as acceptor)
   H2O [cytosol] + D-Glucose [cytosol] + Ubiquinone-8 [extracellular space] => H+ [cytosol] + GLCN [cytosol] + Ubiquinol-8 [extracellular space]
   Genes: AT699_RS13660

5. NAD(P) transhydrogenase, EC 1.6.1.1
   NADH [cytosol] + NADP [cytosol] + 2 H+ [extracellular space] <=> NAD [cytosol] + NADPH [cytosol] + 2 H+ [cytosol]
   Genes: AT699_RS08870 and AT699_RS08860 and AT699_RS08865

6. lactate oxidation, EC 1.1.2.3
   L-Lactate + Ubiquinone-8 => Pyruvate + Ubiquinol-8  (cytosol)
   Genes: AT699_RS13725 and AT699_RS17675 and AT699_RS27655 and AT699_RS00110 and AT699_RS10980 and AT699_RS04625

7. formate dehydrogenase (quinone-8: 2 protons), EC 1.2.2.1
   Formate [cytosol] + 3 H+ [cytosol] + Ubiquinone-8 [cytosol] => CO2 [cytosol] + 2 H+ [extracellular space] + Ubiquinol-8 [cytosol]
   Genes: AT699_RS01720 and AT699_RS01725 and AT699_RS01715 and AT699_RS01710

8. Nitrate reductase (Ubiquinol-8), EC 1.7.99.4
   2 H+ [cytosol] + Nitrate [cytosol] + Ubiquinol-8 [cytosol] => H2O [cytosol] + 2 H+ [extracellular space] + Nitrite [cytosol] + Ubiquinone-8 [cytosol]
   Genes: AT699_RS25735 or (AT699_RS15165 and AT699_RS15170 and AT699_RS15175 and AT699_RS15160) or AT699_RS11195 or (AT699_RS11185 and AT699_RS11110 and AT699_RS11190)

9. Nitrate reductase (Menaquinol-8)
   2 H+ [cytosol] + Nitrate [cytosol] + Menaquinol 8 [cytosol] <=> H2O [cytosol] + 2 H+ [extracellular space] + Nitrite [cytosol] + Menaquinone 8 [cytosol]
   Genes: AT699_RS25730 or AT699_RS25735 or (AT699_RS15165 and AT699_RS15170 and AT699_RS15175 and AT699_RS15160) or AT699_RS11195

10. NADH dehydrogenase (menaquinone-8 & 0 protons), EC 1.6.5.3
   NADH + H+ + Menaquinone 8 => NAD + Menaquinol 8  (cytosol)
   Genes: AT699_RS26280

11. cytochrome oxidase bd (menaquinol-8: 2 protons)
   0.5 O2 [cytosol] + 2 H+ [cytosol] + Menaquinol 8 [cytosol] => H2O [cytosol] + 2 H+ [extracellular space] + Menaquinone 8 [cytosol]
   Genes: AT699_RS00880 or (AT699_RS25230 and AT699_RS25605) or (AT699_RS26955 and AT699_RS29115 and AT699_RS04950) or AT699_RS00885 or (AT699_RS25615 and AT699_RS25240) or (AT699_RS04955 and AT699_RS26960 and AT699_RS29110) or AT699_RS07575 or (AT699_RS25620 and AT699_RS25245) or (AT699_RS25235 and AT699_RS25610)

12. glycerol-3-phosphate dehydrogenase (menaquinone-8), EC 1.1.99.5
   Glycerol-3-phosphate + Menaquinone 8 => Glycerone-phosphate + Menaquinol 8  (cytosol)
   Genes: AT699_RS12725

13. L-Lactate dehydrogenase (menaquinone), EC 1.1.2.3
   L-Lactate + Menaquinone 8 => Pyruvate + Menaquinol 8  (cytosol)
   Genes: AT699_RS13725 and AT699_RS17675 and AT699_RS27655 and AT699_RS00110 and AT699_RS10980 and AT699_RS04625

Subsystem: Oxidative Phosphorylation